One subsystem of SRR9220741.asm1 (Gibbons-Lab/2021_microbiome_course_data), a genome-scale metabolic model of an organism or community that the file does not name: 21 reactions and 10 genes.
The model file names no subsystems; reactions are grouped by the subsystem or pathway that their identifiers have in BiGG, VMH, KEGG or MetaCyc, so a group may be only a fragment of its pathway.

1. 2 4 dienoyl CoA reductase
   2 trans 4 cis decadienoyl CoA + H+ + NADPH => Trans-Dec-2-enoyl-CoA + NADP+  (cytosol)
   Genes: k141_18_33

2. Stearoyl CoA desaturase  n C180CoA   n C181CoA, EC 1.14.19.1
   H+ + NADPH + O2 + Stearoyl-CoA (n-C18:0CoA) => 2 H2O + NADP+ + Octadecenoyl-CoA (n-C18:1CoA)  (cytosol)

3. Linoleoyl-CoA hydrolase (18:2(9Z,12Z)), EC 3.1.2.2
   H2O + Linoleic coenzyme A => CoA + H+ + Linoleic acid (all cis C18:2) n-6  (cytosol)
   Genes: k141_16_57

4. Fatty acid  CoA ligase  tetradecenoate, EC 6.2.1.3
   ATP + CoA + Tetradecenoate (n-C14:1) => AMP + Diphosphate + Tetradecenoyl-CoA (n-C14:1CoA)  (cytosol)
   Genes: k141_21_191 or k141_21_306 or k141_21_68 or k141_23_46 or k141_24_98

5. Fatty acid  CoA ligase  hexanoate
   ATP + CoA + Hexanoate (n-C6:0) => AMP + Hexanoyl-CoA (n-C6:0CoA) + Diphosphate  (cytosol)

6. Palmitoyl Coenzyme A Hydrolase
   H2O + Vaccenyl coenzyme A => CoA + H+ + Vaccenic acid  (cytosol)
   Genes: k141_16_57

7. Malonyl-CoA Decarboxylase cytoplasmic, EC 4.1.1.9
   H+ + Malonyl CoA => Acetyl-CoA + CO2  (cytosol)
   Genes: k141_25_313 and k141_25_314

8. Fatty acid synthase  n C80   lumped reaction, EC 2.3.1.85
   Acetyl-CoA + 8 H+ + 3 Malonyl CoA + 6 NADPH => 3 CO2 + 4 CoA + 2 H2O + 6 NADP+ + Octanoate (n-C8:0)  (cytosol)
   Genes: k141_25_315

9. Fatty acid synthase  n C100, EC 2.3.1.85
   3 H+ + Malonyl CoA + 2 NADPH + Octanoate (n-C8:0) => CO2 + CoA + Decanoate (n-C10:0) + H2O + 2 NADP+  (cytosol)
   Genes: k141_25_315

10. Fatty acid synthase  n C120, EC 2.3.1.85
   Decanoate (n-C10:0) + 3 H+ + Malonyl CoA + 2 NADPH => CO2 + CoA + Dodecanoate (n-C12:0) + H2O + 2 NADP+  (cytosol)
   Genes: k141_25_315

11. Fatty acid synthase  n C140, EC 2.3.1.85
   Dodecanoate (n-C12:0) + 3 H+ + Malonyl CoA + 2 NADPH => CO2 + CoA + H2O + 2 NADP+ + Tetradecanoate (n-C14:0)  (cytosol)
   Genes: k141_25_315

12. Fatty acid synthase  n C160, EC 2.3.1.85
   3 H+ + Malonyl CoA + 2 NADPH + Tetradecanoate (n-C14:0) => CO2 + CoA + H2O + Hexadecanoate (n-C16:0) + 2 NADP+  (cytosol)
   Genes: k141_25_315

13. Fatty acid synthase  n C180, EC 2.3.1.85
   3 H+ + Hexadecanoate (n-C16:0) + Malonyl CoA + 2 NADPH => CO2 + CoA + H2O + 2 NADP+ + Octadecanoate (n-C18:0)  (cytosol)
   Genes: k141_25_315

14. Fatty acid synthase  n C181
   4 H+ + Hexadecanoate (n-C16:0) + Malonyl CoA + 3 NADPH + O2 => CO2 + CoA + 3 H2O + 3 NADP+ + Octadecenoate (n-C18:1)  (cytosol)
   Genes: k141_25_315

15. Fatty acid synthase  n C161
   4 H+ + Malonyl CoA + 3 NADPH + O2 + Tetradecanoate (n-C14:0) => CO2 + CoA + 3 H2O + Hexadecenoate (n-C16:1) + 3 NADP+  (cytosol)
   Genes: k141_25_315

16. FAO11
   ATP + 8 CoA + 6 FAD + 7 H2O + Hexadecenoate (n-C16:1) + 7 NAD+ => 8 Acetyl-CoA + AMP + 6 FADH2 + 7 H+ + 7 NADH + Diphosphate  (cytosol)

17. Long-Chain-Fatty-Acid Coenzyme A Ligase
   ATP + CoA + Dodecanoate (n-C12:0) => AMP + Dodecanoyl-CoA (n-C12:0CoA) + Diphosphate  (cytosol)
   Genes: k141_21_191 or k141_21_306 or k141_21_68 or k141_23_46 or k141_24_98

18. Fatty acid CoA thioesterase  pentanoate
   H2O + Pentanoyl-CoA => CoA + H+ + Pentanoate  (cytosol)
   Genes: k141_16_57

19. Fatty acid  CoA ligase  pentanoate
   ATP + CoA + Pentanoate => AMP + Diphosphate + Pentanoyl-CoA  (cytosol)

20. Fatty acid CoA thioesterase  heptanoate
   H2O + Heptanoyl-COA => CoA + H+ + Heptanoate  (cytosol)
   Genes: k141_16_57

21. Acyl-CoA synthetase (7:0)
   ATP + CoA + Heptanoate => AMP + Heptanoyl-COA + Diphosphate  (cytosol)
   Genes: k141_24_98

Subsystem: Fatty Acid Metabolism